Bacteroides coprophilus DSM 18228 (cgj-tang/MAMBO_MCMC_run): Exchange and demand reactions
Organism: Phocaeicola coprophilus DSM 18228 = JCM 13818
95 reactions.

Boundary reactions, extracellular, both ways: meso-2,6-Diaminoheptanedioate; 2-Oxobutanoate; 4-hydroxybenzoate; acetate; N-acetyl-D-glucosamine; Adenine; Adenosine; Adenosylcobalamin; L-alanine; L-argininium(1+); L-asparagine; Biotin; calcium(2+); Cob(I)alamin; cellobiose; L-cysteinylglycine; chorismate; Citrate; Chloride; Co2+; cytosine; Cu2+; L-cysteine; Cytidine; 2-deoxyadenosine; Deoxycytidine; laurate; Deoxyguanosine; Fe2+; Fe3+; Folate; Formate; D-glucose; Glycine; Guanosine; Guanine; proton; Hydrogen; Water; Hydrogen sulfide; Hexadecanoate (n-C16:0); Hypoxanthine; potassium; Lactose; L-leucine; L-lysinium(1+); Maltose; D-Mannose; magnesium; Mn2+; Sodium; Nicotinate; Nicotinamide; octadecanoate (n-C18:0); octadecenoate (n-C18:1); Ornithine; Protoheme; hydrogenphosphate; Putrescine; Pyridoxal; Raffinose; L-serine; sulfate; Spermidine; Sucrose; L-threonine; Thymidine; tetradecanoate (n-C14:0); uracil; Uridine; L-valine; Xanthine; Zinc.

Boundary reactions, cytosol, leaves the system: Produced biomass.

Boundary reactions, extracellular, leaves the system: Cob(II)alamin; Cadmium; N,N-diacetylchitobiose; carbon dioxide; chromate; Deoxyinosine; Deoxyuridine; galactitol; glycolaldehyde; Hg2+; Inosine; Isobutyrate, 2-Methylpropanoate; (R)-lactate; mannotriose (beta-1,4); Ammonium; O2; propionate; Diphosphate; Stachyose; Succinate; Urea.